A KEGG organism pathway
Organism: Levilactobacillus brevis KB290 (Prokaryotes > Bacteria > Bacilli > Levilactobacillus)
Genes are placed on KEGG's reference pathway by orthology. The organism may not use every step.
Only part of this genome's gene assignments is listed here.

[Reactions]
  L-Aspartate => L-Asparagine. ATP + L-Aspartate + Ammonia <=> AMP + Diphosphate + L-Asparagine (R00483, EC 6.3.1.1). Catalysed by aspartate--ammonia ligase: LVISKB_1590.
  L-Asparagine => L-Aspartate. L-Asparagine + H2O <=> L-Aspartate + Ammonia (R00485, EC 3.5.1.1). Catalysed by L-asparaginase: LVISKB_1820.
  Dhurrin => (S)-4-Hydroxymandelonitrile. Dhurrin + H2O <=> (S)-4-Hydroxymandelonitrile + beta-D-Glucose (R10035, EC 3.2.1.21). Catalysed by beta-glucosidase: LVISKB_1942.
  Prunasin => Mandelonitrile. Prunasin + H2O <=> Mandelonitrile + D-Glucose (R02558, EC 3.2.1.21). Catalysed by beta-glucosidase: LVISKB_1942.
  Amygdalin => Prunasin. Prunasin + D-Glucose <=> Amygdalin + H2O (R02985, EC 3.2.1.21). Catalysed by beta-glucosidase: LVISKB_1942.
  Lotaustralin => (2R)-2-Hydroxy-2-methylbutanenitrile. Lotaustralin + H2O <=> (2R)-2-Hydroxy-2-methylbutanenitrile + beta-D-Glucose (R10039, EC 3.2.1.21). Catalysed by beta-glucosidase: LVISKB_1942.
  Linamarin => Acetone cyanohydrin. Linamarin + H2O <=> Acetone cyanohydrin + beta-D-Glucose (R10040, EC 3.2.1.21). Catalysed by beta-glucosidase: LVISKB_1942.

Name of this pathway: Cyanoamino acid metabolism - Levilactobacillus brevis KB290
KEGG pathway lbk00460
Class: Metabolism > Metabolism of other amino acids
